Cardiolipin Biosynthesis CL(18:1(9Z)/18:1(9Z)/18:3(6Z,9Z,12Z)/20:1(11Z)) (SMP0081547, PW082563)

Organism: Arabidopsis thaliana
Category: Metabolic

Summary:
Cardiolipin (CL) is an important component of the inner mitochondrial membrane, and it is essential for the optimal function of numerous enzymes that are involved in mitochondrial energy metabolism (Wikipedia). Cardiolipin biosynthesis occurs mainly in the mitochondria. All membrane-localized enzymes are coloured dark green in the image. First, dihydroxyacetone phosphate (or glycerone phosphate) from glycolysis is used by the chloroplastic enzyme glycerol-3-phosphate dehydrogenase [NAD(+)] to synthesize sn-glycerol 3-phosphate. Second, the mitochondrial enzyme glycerol-3-phosphate acyltransferase esterifies an acyl-group to the sn-1 position of sn-glycerol 3-phosphate to form 1-acyl-sn-glycerol 3-phosphate (lysophosphatidic acid or LPA). Third, the enzyme 1-acyl-sn-glycerol-3-phosphate acyltransferase converts LPA into phosphatidic acid (PA or 1,2-diacyl-sn-glycerol 3-phosphate) by esterifying an acyl-group to the sn-2 position of the glycerol backbone. PA is then transferred to the inner mitochondrial membrane to continue cardiolipin synthesis. Fourth, magnesium-dependent phosphatidate cytidylyltransferase catalyzes the conversion of PA into CDP-diacylglycerol. Fifth, CDP-diacylglycerol--glycerol-3-phosphate 3-phosphatidyltransferase synthesizes phosphatidylglycerophosphate (PGP). Sixth, phosphatidylglycerophosphatase and protein-tyrosine phosphatase dephosphorylates PGP to form phosphatidylglycerol (PG). Last, cardiolipin synthase catalyzes the synthesis of cardiolipin by transferring a phosphatidyl group from a second CDP-diacylglycerol to PG. It requires a divalent metal cation cofactor.

Reactions:
1. NADH + Dihydroxyacetone phosphate + Hydrogen Ion => NAD + Glycerol 3-phosphate; enzyme: Glycerol-3-phosphate dehydrogenase [NAD(+)], chloroplastic (DHAPRD)
2. Oleoyl-CoA + Glycerol 3-phosphate => Coenzyme A + LPA(18:1(9Z)/0:0); enzyme: glycerol-3-phosphate acyltransferase 1 (GPAT1)
3. LPA(18:1(9Z)/0:0) + Oleoyl-CoA => Coenzyme A + PA(18:1(9Z)/18:1(9Z)); enzyme: 1-acyl-sn-glycerol-3-phosphate acyltransferase 3 (LPAT3)
4. Transport: PA(18:1(9Z)/18:1(9Z)) [Mitochondrial Outer Membrane] => PA(18:1(9Z)/18:1(9Z)) [Mitochondrial Inner Membrane]
5. Cytidine triphosphate + PA(18:1(9Z)/18:1(9Z)) => CDP-DG(18:1(9Z)/18:1(9Z)) + Pyrophosphate; enzyme: Phosphatidate cytidylyltransferase 1 (CDS1); EC 2.7.7.41
6. CDP-DG(18:1(9Z)/18:1(9Z)) + Glycerol 3-phosphate => Cytidine monophosphate + PGP(18:1(9Z)/18:1(9Z)); enzyme: CDP-diacylglycerol--glycerol-3-phosphate 3-phosphatidyltransferase 1, chloroplastic (PGP1); EC 2.7.8.5
7. Water + PGP(18:1(9Z)/18:1(9Z)) => PG(18:1(9Z)/18:1(9Z)) + Phosphate; enzyme: Putative dual specificity protein phosphatase DSP8 (AT2G35680)
8. CDP-DG(18:3(6Z,9Z,12Z)/20:1(11Z)) + PG(18:1(9Z)/18:1(9Z)) => Cytidine monophosphate + CL(18:1(9Z)/18:1(9Z)/18:3(6Z,9Z,12Z)/20:1(11Z)); enzyme: Cardiolipin synthase (CMP-forming), mitochondrial (CLS)

Linked pathways:
Glycolysis via Dihydroxyacetone phosphate

Proteins:
Cardiolipin synthase (CMP-forming), mitochondrial (CLS, Q93YW7); Phosphatidate cytidylyltransferase 1 (CDS1, O04928); 1-acyl-sn-glycerol-3-phosphate acyltransferase 3 (LPAT3, Q9SYC8); Putative dual specificity protein phosphatase DSP8 (AT2G35680, Q9ZQP1); glycerol-3-phosphate acyltransferase 1 (GPAT1, Q9SHJ5); CDP-diacylglycerol--glycerol-3-phosphate 3-phosphatidyltransferase 1, chloroplastic (PGP1, O80952); Glycerol-3-phosphate dehydrogenase [NAD(+)] 1, chloroplastic (DHAPRD, Q9SCX9)

Metabolites:
CDP-DG(18:1(9Z)/18:1(9Z)); CDP-DG(18:3(6Z,9Z,12Z)/20:1(11Z)); CL(18:1(9Z)/18:1(9Z)/18:3(6Z,9Z,12Z)/20:1(11Z)); Coenzyme A; Cytidine monophosphate; Cytidine triphosphate; Dihydroxyacetone phosphate; Glycerol 3-phosphate; Hydrogen Ion; LPA(18:1(9Z)/0:0); NAD; NADH; Oleoyl-CoA; PA(18:1(9Z)/18:1(9Z)); PG(18:1(9Z)/18:1(9Z)); PGP(18:1(9Z)/18:1(9Z)); Phosphate; Pyrophosphate; Water